Pseudomonas_aeruginosa_PA7_SEED_model (liaochen1988/Source_code_for_Pseudomonas_Metabolomics_Paper): Folate biosynthesis
Organism: Pseudomonas paraeruginosa PA7
13 reactions and 13 genes.
The model file names no subsystems; reactions are grouped by the subsystem or pathway that their identifiers have in BiGG, VMH, KEGG or MetaCyc, so a group may be only a fragment of its pathway.

- L-Glutamine + Chorismate <=> L-Glutamate + ADC in the cytosol_0. chorismate:L-glutamine aminotransferase (EC 2.6.1.85), encoded by fig|287.6657.peg.792 or fig|287.6657.peg.792 or fig|287.6657.peg.3496.
- ATP + L-Glutamate + Dihydropteroate => ADP + Phosphate + H+ + Dihydrofolate in the cytosol_0. 7,8-dihydropteroate:L-glutamate ligase (ADP-forming) (EC 6.3.2.12, 6.3.2.17), encoded by fig|287.6657.peg.1987 and fig|287.6657.peg.1987.
- ATP + L-Glutamate + Tetrahydrofolate => ADP + Phosphate + H+ + THF-L-glutamate in the cytosol_0. Tetrahydrofolate:L-glutamate gamma-ligase (ADP-forming) (EC 6.3.2.17), encoded by fig|287.6657.peg.1987 and fig|287.6657.peg.1987.
- ADC => Pyruvate + H+ + ABEE in the cytosol_0. 4-amino-4-deoxychorismate pyruvate-lyase (EC 4.1.3.38), encoded by fig|287.6657.peg.2157.
- ABEE + 2-Amino-4-hydroxy-6-hydroxymethyl-7-8-dihydropteridinediphosphate => PPi + H+ + Dihydropteroate in the cytosol_0. 2 amino 4 hydroxy 6 hydroxymethyl 7 8 dihydropteridine diphosphate 4 aminobenzoate 2 amino 4 hydroxydihydropteridine 6 methenyltransferase (EC 2.5.1.15), encoded by fig|287.6657.peg.5388 or fig|287.6657.peg.1930.
- ABEE + 6-hydroxymethyl dihydropterin <=> H2O + Dihydropteroate in the cytosol_0. 2 amino 4 hydroxy 6 hydroxymethyl 7 8 dihydropteridine 4 aminobenzoate 2 amino 4 hydroxydihydropteridine 6 methenyltransferase (EC 2.5.1.15), encoded by fig|287.6657.peg.5388 or fig|287.6657.peg.1930.
- H2O + GTP => Formamidopyrimidine nucleoside triphosphate in the cytosol_0. GTP 8 9 hydrolase (EC 3.5.4.16), encoded by (fig|287.6657.peg.3546 or fig|287.6657.peg.1662) or fig|287.6657.peg.6231.
- H2O + Formamidopyrimidine nucleoside triphosphate <=> Formate + H+ + 2,5-Diaminopyrimidine nucleoside triphosphate in the cytosol_0. formamidopyrimidine nucleoside triphosphate amidohydrolase (EC 3.5.4.16), encoded by (fig|287.6657.peg.3546 or fig|287.6657.peg.1662) or fig|287.6657.peg.6231.
- 2,5-Diaminopyrimidine nucleoside triphosphate <=> 2,5-Diamino-6-(5'-triphosphoryl-3',4'-trihydroxy-2'-oxopentyl)- amino-4-oxopyrimidine in the cytosol_0. 2 5 Diaminopyrimidine nucleoside triphosphate mutase (EC 3.5.4.16), encoded by (fig|287.6657.peg.3546 or fig|287.6657.peg.1662) or fig|287.6657.peg.6231.
- 2,5-Diamino-6-(5'-triphosphoryl-3',4'-trihydroxy-2'-oxopentyl)- amino-4-oxopyrimidine => H2O + 7,8-Dihydroneopterin 3'-triphosphate in the cytosol_0. 2 Amino 4 hydroxy 6 erythro 1 2 3 trihydroxypropyl dihydropteridine triphosphate hydrolase (EC 3.5.4.16), encoded by (fig|287.6657.peg.1662 or fig|287.6657.peg.3546) or fig|287.6657.peg.6231.
- 3 H2O + 7,8-Dihydroneopterin 3'-triphosphate => 3 Phosphate + 3 H+ + Dihydroneopterin in the cytosol_0. 2 Amino 4 hydroxy 6 erythro 1 2 3 trihydroxypropyl dihydropteridine triphosphate phosphohydrolase alkaline optimum (EC 3.1.3.1), encoded by fig|287.6657.peg.1796.
- Dihydroneopterin <=> Glycolaldehyde + 6-hydroxymethyl dihydropterin in the cytosol_0. 2 amino 4 hydroxy 6 D erythro 1 2 3 trihydroxypropyl 7 8 dihydropteridine glycolaldehyde lyase (EC 4.1.2.25), encoded by fig|287.6657.peg.726.
- ATP + 6-hydroxymethyl dihydropterin <=> AMP + H+ + 2-Amino-4-hydroxy-6-hydroxymethyl-7-8-dihydropteridinediphosphate in the cytosol_0. ATP 2 amino 4 hydroxy 6 hydroxymethyl 7 8 dihydropteridine 6 pyrophosphotransferase (EC 2.7.6.3), encoded by fig|287.6657.peg.5365 or fig|287.6657.peg.727.